bacterial bioluminescence in an organism or community that the file does not name
Subsystem of 1_base (AuReMe/MeneVal), a genome-scale metabolic model of an organism or community that the file does not name. It holds 4 reactions and 7 genes.

- dioxygen + a long-chain fatty aldehyde + FMNH2 => a long-chain fatty acid + FMN + H2O + 2 H+ + hν in the cytosol. Vibrio fischeri luciferase, encoded by c3913.
- FMN + 2 H+ + NAD(P)H => FMNH2 + NAD(P)+ in the cytosol. NAD(P)H-flavin reductase, encoded by (c1080) or (c1144) or (c4791) or (c3323) or (c4636) or (c1894).
- FMN + NADPH + 2 H+ => FMNH2 + NADP+ in the cytosol. FMN reductase, encoded by (c1080) or (c1144) or (c3323) or (c4791) or (c4636) or (c1894).
- FMN + NADH + 2 H+ => FMNH2 + NAD+ in the cytosol. FMN reductase, encoded by (c4791) or (c1144) or (c1080) or (c1894).

Genes: c3913, c1080, c1144, c4791, c3323, c4636, c1894